ecModel (SysBioChalmers/EnzymeConstrained_humanModels): Biopterin metabolism
Organism: Homo sapiens
73 reactions and 12 genes.

- GTP [cytosol] + H2O [cytosol] + 0.0071225 prot_P30793 [extracellular] -> 6-[(1S,2R)-1,2-dihydroxy-3-triphosphooxypropyl]-7,8-dihydropterin [cytosol] + formate [cytosol] + H+ [cytosol]. (No1), encoded by GCH1.
- 6-[(1S,2R)-1,2-dihydroxy-3-triphosphooxypropyl]-7,8-dihydropterin [cytosol] + 0.0086806 prot_Q03393 [extracellular] -> 6-pyruvoyltetrahydropterin [cytosol] + triphosphate [cytosol]. (No1), encoded by PTS.
- 6-pyruvoyltetrahydropterin [cytosol] + 2 H+ [cytosol] + 2 NADPH [cytosol] + 0.00017253 prot_P35270 [extracellular] -> 2 NADP+ [cytosol] + tetrahydrobiopterin [cytosol]. (No1), encoded by SPR.
- O2 + tetrahydrobiopterin + tryptophan -> pmet_r0403 in the cytosol. L-Tryptophan, Tetrahydrobiopterin:Oxygen Oxidoreductase (5-Hydroxylating) (arm), encoded by TPH1 or TPH2.
- 4.1275e-05 prot_P17752 [extracellular] + pmet_r0403 [cytosol] -> 5-hydroxy-L-tryptophan [cytosol] + dihydrobiopterin [cytosol] + H2O [cytosol]. L-Tryptophan, Tetrahydrobiopterin:Oxygen Oxidoreductase (5-Hydroxylating) (No1), encoded by TPH1.
- 5-methyl-THF + dihydrobiopterin -> 5,10-methylene-THF + H+ + tetrahydrobiopterin in the cytosol. HMR_8740, no gene assigned.
- 2 NADP+ [cytosol] + tetrahydrobiopterin [cytosol] + 0.00017253 prot_P35270 [extracellular] -> 6-pyruvoyltetrahydropterin [cytosol] + 2 H+ [cytosol] + 2 NADPH [cytosol]. (reversible) (No1), encoded by SPR.
- 6-pyruvoyltetrahydropterin [cytosol] + H+ [cytosol] + NADPH [cytosol] + 0.00017253 prot_P35270 [extracellular] -> 6-lactoyl-5,6,7,8-tetrahydropterin [cytosol] + NADP+ [cytosol]. (No1), encoded by SPR.
- 6-lactoyl-5,6,7,8-tetrahydropterin [cytosol] + H+ [cytosol] + NADPH [cytosol] + 0.00017253 prot_P35270 [extracellular] -> NADP+ [cytosol] + tetrahydrobiopterin [cytosol]. (No1), encoded by SPR.
- NADP+ [cytosol] + tetrahydrobiopterin [cytosol] + 1.3889e-06 prot_P09417 [extracellular] -> dihydrobiopterin [cytosol] + H+ [cytosol] + NADPH [cytosol]. (reversible) (No1), encoded by QDPR.
- dihydrobiopterin [cytosol] + H+ [cytosol] + NADPH [cytosol] + 1.3889e-05 prot_P09417 [extracellular] -> NADP+ [cytosol] + tetrahydrobiopterin [cytosol]. (No1), encoded by QDPR.
- 4.1275e-05 prot_Q8IWU9 [extracellular] + pmet_r0403 [cytosol] -> 5-hydroxy-L-tryptophan [cytosol] + dihydrobiopterin [cytosol] + H2O [cytosol]. L-Tryptophan, Tetrahydrobiopterin:Oxygen Oxidoreductase (5-Hydroxylating) (No2), encoded by TPH2.
- 6-[(1S,2R)-1,2-dihydroxy-3-triphosphooxypropyl]-7,8-dihydropterin + 3 H2O -> pmet_HMR_4816 in the cytosol. (arm), encoded by ALPL or ALPP or ALPG or ALPI.
- 2.8607e-07 prot_P05186 [extracellular] + pmet_HMR_4816 [cytosol] -> dihydroneopterin [cytosol] + 2 H+ [cytosol] + 3 Pi [cytosol]. (No1), encoded by ALPL.
- 2.8607e-07 prot_P05187 [extracellular] + pmet_HMR_4816 [cytosol] -> dihydroneopterin [cytosol] + 2 H+ [cytosol] + 3 Pi [cytosol]. (No2), encoded by ALPP.
- 2.8607e-07 prot_P10696 [extracellular] + pmet_HMR_4816 [cytosol] -> dihydroneopterin [cytosol] + 2 H+ [cytosol] + 3 Pi [cytosol]. (No3), encoded by ALPG.
- 2.8607e-07 prot_P09923 [extracellular] + pmet_HMR_4816 [cytosol] -> dihydroneopterin [cytosol] + 2 H+ [cytosol] + 3 Pi [cytosol]. (No4), encoded by ALPI.
- 6-[(1S,2R)-1,2-dihydroxy-3-triphosphooxypropyl]-7,8-dihydropterin [cytosol] + H2O [cytosol] + 0.0071225 prot_P30793 [extracellular] -> 2,5-diamino-6-(5-triphosphoryl-3,4-trihydroxy-2-oxopentyl)-amino-4-oxopyrimidine [cytosol]. (reversible) (No1), encoded by GCH1.
- 2,5-diamino-6-(5-triphosphoryl-3,4-trihydroxy-2-oxopentyl)-amino-4-oxopyrimidine [cytosol] + 0.0071225 prot_P30793 [extracellular] -> 6-[(1S,2R)-1,2-dihydroxy-3-triphosphooxypropyl]-7,8-dihydropterin [cytosol] + H2O [cytosol]. (No1), encoded by GCH1.
- 2,5-diamino-6-(5-triphosphoryl-3,4-trihydroxy-2-oxopentyl)-amino-4-oxopyrimidine [cytosol] + 0.0071225 prot_P30793 [extracellular] -> 2,5-diaminopyrimidine nucleoside triphosphate [cytosol]. (No1), encoded by GCH1.
- 2,5-diaminopyrimidine nucleoside triphosphate [cytosol] + formate [cytosol] + H+ [cytosol] + 0.0071225 prot_P30793 [extracellular] -> formamidopyrimidine nucleoside triphosphate [cytosol] + H2O [cytosol]. (No1), encoded by GCH1.
- formamidopyrimidine nucleoside triphosphate [cytosol] + H2O [cytosol] + 0.0071225 prot_P30793 [extracellular] -> 2,5-diaminopyrimidine nucleoside triphosphate [cytosol] + formate [cytosol] + H+ [cytosol]. (reversible) (No1), encoded by GCH1.
- 2,5-diaminopyrimidine nucleoside triphosphate [cytosol] + 0.0071225 prot_P30793 [extracellular] -> 2,5-diamino-6-(5-triphosphoryl-3,4-trihydroxy-2-oxopentyl)-amino-4-oxopyrimidine [cytosol]. (reversible) (No1), encoded by GCH1.
- GTP [nucleus] + H2O [nucleus] + 0.0071225 prot_P30793 [extracellular] -> 6-[(1S,2R)-1,2-dihydroxy-3-triphosphooxypropyl]-7,8-dihydropterin [nucleus] + formate [nucleus] + H+ [nucleus]. (No1), encoded by GCH1.
- 6-[(1S,2R)-1,2-dihydroxy-3-triphosphooxypropyl]-7,8-dihydropterin [nucleus] + 0.0086806 prot_Q03393 [extracellular] -> 6-pyruvoyltetrahydropterin [nucleus] + triphosphate [nucleus]. (No1), encoded by PTS.
- 6-pyruvoyltetrahydropterin [nucleus] + 2 H+ [nucleus] + 2 NADPH [nucleus] + 0.00017253 prot_P35270 [extracellular] -> 2 NADP+ [nucleus] + tetrahydrobiopterin [nucleus]. (No1), encoded by SPR.
- 6-[(1S,2R)-1,2-dihydroxy-3-triphosphooxypropyl]-7,8-dihydropterin [nucleus] + H2O [nucleus] + 0.0071225 prot_P30793 [extracellular] -> 2,5-diamino-6-(5-triphosphoryl-3,4-trihydroxy-2-oxopentyl)-amino-4-oxopyrimidine [nucleus]. (reversible) (No1), encoded by GCH1.
- 2,5-diamino-6-(5-triphosphoryl-3,4-trihydroxy-2-oxopentyl)-amino-4-oxopyrimidine [nucleus] + 0.0071225 prot_P30793 [extracellular] -> 6-[(1S,2R)-1,2-dihydroxy-3-triphosphooxypropyl]-7,8-dihydropterin [nucleus] + H2O [nucleus]. (No1), encoded by GCH1.
- 2,5-diamino-6-(5-triphosphoryl-3,4-trihydroxy-2-oxopentyl)-amino-4-oxopyrimidine [nucleus] + 0.0071225 prot_P30793 [extracellular] -> 2,5-diaminopyrimidine nucleoside triphosphate [nucleus]. (No1), encoded by GCH1.
- 2,5-diaminopyrimidine nucleoside triphosphate [nucleus] + formate [nucleus] + H+ [nucleus] + 0.0071225 prot_P30793 [extracellular] -> formamidopyrimidine nucleoside triphosphate [nucleus] + H2O [nucleus]. (No1), encoded by GCH1.
- formamidopyrimidine nucleoside triphosphate [nucleus] + H2O [nucleus] + 0.0071225 prot_P30793 [extracellular] -> 2,5-diaminopyrimidine nucleoside triphosphate [nucleus] + formate [nucleus] + H+ [nucleus]. (reversible) (No1), encoded by GCH1.
- 2,5-diaminopyrimidine nucleoside triphosphate [nucleus] + 0.0071225 prot_P30793 [extracellular] -> 2,5-diamino-6-(5-triphosphoryl-3,4-trihydroxy-2-oxopentyl)-amino-4-oxopyrimidine [nucleus]. (reversible) (No1), encoded by GCH1.
- GTP [cytosol] + H2O [cytosol] + 0.0071225 prot_P30793 [extracellular] -> formamidopyrimidine nucleoside triphosphate [cytosol]. (No1), encoded by GCH1.
- GTP [nucleus] + H2O [nucleus] + 0.0071225 prot_P30793 [extracellular] -> formamidopyrimidine nucleoside triphosphate [nucleus]. (No1), encoded by GCH1.
- 4alpha-hydroxytetrahydrobiopterin -> pmet_HMR_4539 in the cytosol. (arm), encoded by PCBD2 or PCBD1.
- pmet_HMR_4539 [cytosol] + 1.1574e-05 prot_Q9H0N5 [extracellular] -> H2O [cytosol] + O2-4a-cyclic-tetrahydrobiopterin [cytosol]. (No1), encoded by PCBD2.
- O2-4a-cyclic-tetrahydrobiopterin -> pmet_HMR_4541 in the cytosol. (arm), encoded by PCBD2 or PCBD1.
- 1.1574e-05 prot_Q9H0N5 [extracellular] + pmet_HMR_4541 [cytosol] -> quinonoid dihydrobiopterin [cytosol]. (No1), encoded by PCBD2.
- quinonoid dihydrobiopterin -> pmet_HMR_4541_REV in the cytosol. (reversible) (arm), encoded by PCBD2 or PCBD1.
- 1.1574e-05 prot_Q9H0N5 [extracellular] + pmet_HMR_4541_REV [cytosol] -> O2-4a-cyclic-tetrahydrobiopterin [cytosol]. (reversible) (No1), encoded by PCBD2.
- H2O + O2-4a-cyclic-tetrahydrobiopterin -> pmet_HMR_4539_REV in the cytosol. (reversible) (arm), encoded by PCBD2 or PCBD1.
- 1.1574e-05 prot_Q9H0N5 [extracellular] + pmet_HMR_4539_REV [cytosol] -> 4alpha-hydroxytetrahydrobiopterin [cytosol]. (reversible) (No1), encoded by PCBD2.
- 4alpha-hydroxytetrahydrobiopterin -> pmet_HMR_4543 in the cytosol. (arm), encoded by PCBD2 or PCBD1.
- 1.1574e-05 prot_Q9H0N5 [extracellular] + pmet_HMR_4543 [cytosol] -> H2O [cytosol] + quinonoid dihydrobiopterin [cytosol]. (No1), encoded by PCBD2.
- H2O + quinonoid dihydrobiopterin -> pmet_HMR_4543_REV in the cytosol. (reversible) (arm), encoded by PCBD2 or PCBD1.
- 1.1574e-05 prot_Q9H0N5 [extracellular] + pmet_HMR_4543_REV [cytosol] -> 4alpha-hydroxytetrahydrobiopterin [cytosol]. (reversible) (No1), encoded by PCBD2.
- 4alpha-hydroxytetrahydrobiopterin -> pmet_HMR_8538 in the cytosol. (arm), encoded by PCBD2 or PCBD1.
- 1.1574e-05 prot_Q9H0N5 [extracellular] + pmet_HMR_8538 [cytosol] -> dihydrobiopterin [cytosol] + H2O [cytosol]. (No1), encoded by PCBD2.
- 1.1574e-05 prot_P61457 [extracellular] + pmet_HMR_8538 [cytosol] -> dihydrobiopterin [cytosol] + H2O [cytosol]. (No2), encoded by PCBD1.
- 1.1574e-05 prot_P61457 [extracellular] + pmet_HMR_4543_REV [cytosol] -> 4alpha-hydroxytetrahydrobiopterin [cytosol]. (reversible) (No2), encoded by PCBD1.
- 1.1574e-05 prot_P61457 [extracellular] + pmet_HMR_4543 [cytosol] -> H2O [cytosol] + quinonoid dihydrobiopterin [cytosol]. (No2), encoded by PCBD1.
- 1.1574e-05 prot_P61457 [extracellular] + pmet_HMR_4539_REV [cytosol] -> 4alpha-hydroxytetrahydrobiopterin [cytosol]. (reversible) (No2), encoded by PCBD1.
- 1.1574e-05 prot_P61457 [extracellular] + pmet_HMR_4541_REV [cytosol] -> O2-4a-cyclic-tetrahydrobiopterin [cytosol]. (reversible) (No2), encoded by PCBD1.
- 1.1574e-05 prot_P61457 [extracellular] + pmet_HMR_4541 [cytosol] -> quinonoid dihydrobiopterin [cytosol]. (No2), encoded by PCBD1.
- pmet_HMR_4539 [cytosol] + 1.1574e-05 prot_P61457 [extracellular] -> H2O [cytosol] + O2-4a-cyclic-tetrahydrobiopterin [cytosol]. (No2), encoded by PCBD1.
- 4alpha-hydroxytetrahydrobiopterin -> pmet_HMR_4540 in the nucleus. (arm), encoded by PCBD2 or PCBD1.
- 1.1574e-05 prot_Q9H0N5 [extracellular] + pmet_HMR_4540 [nucleus] -> H2O [nucleus] + O2-4a-cyclic-tetrahydrobiopterin [nucleus]. (No1), encoded by PCBD2.
- O2-4a-cyclic-tetrahydrobiopterin -> pmet_HMR_4542 in the nucleus. (arm), encoded by PCBD2 or PCBD1.
- 1.1574e-05 prot_Q9H0N5 [extracellular] + pmet_HMR_4542 [nucleus] -> quinonoid dihydrobiopterin [nucleus]. (No1), encoded by PCBD2.
- quinonoid dihydrobiopterin -> pmet_HMR_4542_REV in the nucleus. (reversible) (arm), encoded by PCBD2 or PCBD1.
- 1.1574e-05 prot_Q9H0N5 [extracellular] + pmet_HMR_4542_REV [nucleus] -> O2-4a-cyclic-tetrahydrobiopterin [nucleus]. (reversible) (No1), encoded by PCBD2.
- H2O + O2-4a-cyclic-tetrahydrobiopterin -> pmet_HMR_4540_REV in the nucleus. (reversible) (arm), encoded by PCBD2 or PCBD1.
- 1.1574e-05 prot_Q9H0N5 [extracellular] + pmet_HMR_4540_REV [nucleus] -> 4alpha-hydroxytetrahydrobiopterin [nucleus]. (reversible) (No1), encoded by PCBD2.
- 4alpha-hydroxytetrahydrobiopterin -> pmet_HMR_4544 in the nucleus. (arm), encoded by PCBD2 or PCBD1.
- 1.1574e-05 prot_Q9H0N5 [extracellular] + pmet_HMR_4544 [nucleus] -> H2O [nucleus] + quinonoid dihydrobiopterin [nucleus]. (No1), encoded by PCBD2.
- H2O + quinonoid dihydrobiopterin -> pmet_HMR_4544_REV in the nucleus. (reversible) (arm), encoded by PCBD2 or PCBD1.
- 1.1574e-05 prot_Q9H0N5 [extracellular] + pmet_HMR_4544_REV [nucleus] -> 4alpha-hydroxytetrahydrobiopterin [nucleus]. (reversible) (No1), encoded by PCBD2.
- 1.1574e-05 prot_P61457 [extracellular] + pmet_HMR_4544_REV [nucleus] -> 4alpha-hydroxytetrahydrobiopterin [nucleus]. (reversible) (No2), encoded by PCBD1.
- 1.1574e-05 prot_P61457 [extracellular] + pmet_HMR_4544 [nucleus] -> H2O [nucleus] + quinonoid dihydrobiopterin [nucleus]. (No2), encoded by PCBD1.
- 1.1574e-05 prot_P61457 [extracellular] + pmet_HMR_4540_REV [nucleus] -> 4alpha-hydroxytetrahydrobiopterin [nucleus]. (reversible) (No2), encoded by PCBD1.
- 1.1574e-05 prot_P61457 [extracellular] + pmet_HMR_4542_REV [nucleus] -> O2-4a-cyclic-tetrahydrobiopterin [nucleus]. (reversible) (No2), encoded by PCBD1.
- 1.1574e-05 prot_P61457 [extracellular] + pmet_HMR_4542 [nucleus] -> quinonoid dihydrobiopterin [nucleus]. (No2), encoded by PCBD1.
- 1.1574e-05 prot_P61457 [extracellular] + pmet_HMR_4540 [nucleus] -> H2O [nucleus] + O2-4a-cyclic-tetrahydrobiopterin [nucleus]. (No2), encoded by PCBD1.

Genes: GCH1, PTS, SPR, QDPR, PCBD2, PCBD1, ALPL, ALPP, ALPG, ALPI, TPH1, TPH2